SRR9205905.asm1 (Gibbons-Lab/2021_microbiome_course_data): Nucleotides and nucleic acids
Organism: an organism or community that the file does not name
7 reactions and 4 genes.
The model file names no subsystems; reactions are grouped by the subsystem or pathway that their identifiers have in BiGG, VMH, KEGG or MetaCyc, so a group may be only a fragment of its pathway.

reaction | equation | compartment | EC | gene rule | PMID
3  nucleotidase  3  AMP | 3 AMP + H2O <-> Adenosine + Phosphate | cytosol | 3.1.3.6 | k141_5_3 | -
3  nucleotidase  3  UMP | 3 UMP + H2O <-> Phosphate + Uridine | cytosol | 3.1.3.6 | k141_45_65 or k141_5_3 | -
3  nucleotidase  3  cMP | 3 CMP + H2O <-> Cytidine + Phosphate | cytosol | 3.1.3.6 | k141_45_65 or k141_5_3 | -
3  nucleotidase  guanosine 3  phosphate | Guanosine 3 phosphate + H2O <-> Guanosine + Phosphate | cytosol | 3.1.3.6 | k141_45_65 or k141_5_3 | -
Deoxycytidine kinase | ATP + Deoxycytidine -> ADP + DCMP + H+ | cytosol | 2.7.1.145, 2.7.1.213, 2.7.1.74 | k141_45_270 | -
Phosphoribosylformylglycinamidine synthase | ATP + N2-Formyl-N1-(5-phospho-D-ribosyl)glycinamide + L-Glutamine + H2O -> ADP + 2-(Formamido)-N1-(5-phospho-D-ribosyl)acetamidine + L-Glutamate + 2 H+ + Phosphate | cytosol | 6.3.5.3 | k141_45_392 | -
Uricase | 2 H2O + O2 + Urate -> Allantoin + CO2 + Hydrogen peroxide | cytosol | 1.7.3.3 | - | -

Genes: k141_5_3, k141_45_65, k141_45_270, k141_45_392